One subsystem of soybeangeorge (diCenzo-Lab/011_2023_Soybean_FBA), a genome-scale metabolic model of an organism or community that the file does not name: 3 reactions and 4 genes.
The model file names no subsystems; reactions are grouped by the subsystem or pathway that their identifiers have in BiGG, VMH, KEGG or MetaCyc, so a group may be only a fragment of its pathway.

- GTP -> diphosphate + cyclic pyranopterin phosphate in the cytosol. GTP 8,9-lyase (cyclic pyranopterin monophosphate-forming), encoded by GN7V-52194 or GN7V-55227 or GN7V-57267.
- H+ + ATP + molybdopterin -> diphosphate + molybdopterin adenine dinucleotide in the cytosol. ATP:molybdopterin adenylyltransferase, encoded by GN7V-45253.
- H+ + molybdopterin adenine dinucleotide + molybdate -> H2O + AMP + MoO2-molybdopterin cofactor in the cytosol. Cnx1 (ambiguous), encoded by GN7V-45253.

Genes: GN7V-52194, GN7V-55227, GN7V-57267, GN7V-45253

Subsystem: molybdenum cofactor biosynthesis